Vitamin A metabolism in Bacillus cereus BAG1X2 2
Subsystem of AGORA2 Bacillus cereus BAG1X2 2, a genome-scale metabolic model of Bacillus cereus BAG1X2 2, version 2.01. It holds 4 reactions and 9 genes.

1. Retinol Dehydrogenase (All-Trans) (RDH1), EC 1.1.1.1, 1.1.1.105
   NAD+ + All-trans-Retinol <=> H+ + NADH + All-trans-Retinal  (cytosol)
   Genes: ICK_RS30165 or ICK_RS05800 or ICK_RS14300 or ICK_RS16335 or WP_016082760.1 or WP_016081417.1

2. Retinol Isomerase (11-Cis) (RETI1), EC 5.2.1.7
   All-trans-Retinol <=> 11-cis-retinol  (cytosol)
   Genes: WP_016079761.1

3. Long-Chain-Alcohol O-Fatty-Acyltransferase (HMR_6671), EC 2.3.1.75, 2.3.1.76, 2.3.1.135
   Palmitoyl-CoA (n-C16:0CoA) + 11-cis-retinol <=> 11-Cis-Retinyl-Palmitate + CoA  (cytosol)
   Genes: ICK_RS00595 or WP_000067215.1

4. Acyl-CoA:retinol O-acyltransferase (RTNLAT)
   Acyl coenzyme A + All-trans-Retinol <=> Retinyl Ester + CoA + H+  (cytosol)
   Genes: WP_000067215.1 or ICK_RS00595